One subsystem of Geobacter_sulfurreducens_PCA_SEED_model (yw595/SEED), a genome-scale metabolic model of Geobacter sulfurreducens PCA: 4 reactions and 3 genes.

1. sedoheptulose 7-phosphate isomerase, EC 5.-.-.-
   Sedoheptulose7-phosphate <-> D-Glycero-D-manno-heptose7-phosphate  (cytosol)
   Genes: peg.2074

2. D-glycero-D-manno-heptose 7-phosphate kinase, EC 2.7.-.-
   ATP + D-Glycero-D-manno-heptose7-phosphate <-> ADP + D-Glycero-D-manno-heptose1-7-bisphosphate  (cytosol)
   Genes: peg.2072

3. D-glycero-D-manno-heptose 1,7-bisphosphate phosphatase, EC 3.1.-.-
   H2O + D-Glycero-D-manno-heptose1-7-bisphosphate -> Phosphate + H+ + D-Glycero-D-manno-heptose1-phosphate  (cytosol)
   Genes: peg.2071

4. D-glycero-D-manno-hepose 1-phosphate adenyltransferase, EC 2.7.-.-
   ATP + D-Glycero-D-manno-heptose1-phosphate <-> PPi + ADP-D-glycero-D-manno-heptose  (cytosol)
   Genes: peg.2072

Subsystem: LOS core oligosaccharide biosynthesis